Path2Models BMID000000142600: Pantothenate and CoA biosynthesis
Organism: Bradyrhizobium oligotrophicum S58
19 reactions and 26 genes.
The model assigns no subsystems; reactions are grouped by the KEGG pathway of their KEGG reaction, so a group may be only a fragment of its pathway. Arrows are two-way because the pipeline did not curate directions.

- H2O + 5,6-dihydrouracil <-> H(+) + N-carbamoyl-beta-alaninate in the intracellular. 5,6-Dihydrouracil amidohydrolase (EC 3.5.2.2), encoded by hydA [S58_17220] or hydA [S58_57510].
- H(+) + 2 pyruvate <-> CO(2) + 2-acetyllactate in the intracellular. pyruvate:pyruvate acetaldehydetransferase (decarboxylating) (EC 2.2.1.6, 4.1.3.18), encoded by S58_RS04565 [S58_09200] or S58_RS07760 [S58_15790] or S58_RS10010 [S58_20390] or ilvN [S58_20410] or S58_RS16100 [S58_32850] or S58_RS19090 [S58_39030] or S58_RS24595 [S58_50210] or S58_RS28545 [S58_58270].
- H(+) + 2-acetyllactate + NADPH <-> NADP(+) + 2,3-dihydroxy-3-methylbutanoate in the intracellular. 2,3-Dihydroxy-3-methylbutanoate:NADP+ oxidoreductase (isomerizing) (EC 1.1.1.86), encoded by ilvC [S58_20440].
- 2,3-dihydroxy-3-methylbutanoate <-> H2O + 3-methyl-2-oxobutanoate in the intracellular. 2,3-Dihydroxy-3-methylbutanoate hydro-lyase (EC 4.2.1.9), encoded by araD [S58_05060] or ilvD [S58_35570] or S58_RS22040 [S58_45050] or ilvD [S58_48700] or S58_RS25120 [S58_51260] or ilvD [S58_52880] or S58_RS28035 [S58_57240].
- 3-methyl-2-oxobutanoate + L-glutamate <-> L-valine zwitterion + 2-oxoglutarate in the intracellular. L-Valine:2-oxoglutarate aminotransferase (EC 2.6.1.42, 2.6.1.6), encoded by S58_RS02790 [S58_05670] or S58_RS30420 [S58_62120].
- (6R)-5,10-methylenetetrahydrofolate + H2O + 3-methyl-2-oxobutanoate <-> (6S)-5,6,7,8-tetrahydrofolate + 2-dehydropantoate in the intracellular. 5,10-Methylenetetrahydrofolate:3-methyl-2-oxobutanoate hydroxymethyltransferase (EC 2.1.2.11), encoded by panB [S58_42180].
- H(+) + NADPH + 2-dehydropantoate <-> NADP(+) + (R)-pantoate in the intracellular. (R)-Pantoate:NADP+ 2-oxidoreductase (EC 1.1.1.169), encoded by panE [S58_03340].
- H(+) + diphosphate(3-) + AMP + (R)-pantothenate <-> beta-alanine zwitterion + ATP + (R)-pantoate in the intracellular. (R)-Pantoate:beta-alanine ligase (AMP-forming) (EC 6.3.2.1), encoded by panC [S58_31770].
- H2O + (R)-pantothenate <-> beta-alanine zwitterion + (R)-pantoate in the intracellular. Pantothenate amidohydrolase (EC 3.5.1.22), encoded by panC [S58_31770].
- H(+) + N-[(R)-4-phosphonatopantothenoyl]-L-cysteinate <-> CO(2) + D-pantetheine 4'-phosphate in the intracellular. N-[(R)-4'-Phosphopantothenoyl]-L-cysteine carboxy-lyase (EC 4.1.1.36), encoded by coaBC [S58_00840].
- H(+) + D-pantetheine 4'-phosphate + ADP <-> pantetheine + ATP in the intracellular. ATP:pantothenate 4'-phosphotransferase (EC 2.7.1.33, 2.7.1.34), encoded by coaA [S58_02290] or S58_05540.
- H(+) + ATP + D-pantetheine 4'-phosphate <-> diphosphate(3-) + 3'-dephospho-CoA(2-) in the intracellular. ATP:pantetheine-4'-phosphate adenylyltransferase (EC 2.7.7.3), encoded by coaD [S58_40190].
- H(+) + CoA + ADP <-> ATP + 3'-dephospho-CoA(2-) in the intracellular. ATP:dephospho-CoA 3'-phosphotransferase (EC 2.7.1.24), encoded by coaE [S58_02130].
- H2O + 3'-dephospho-CoA(2-) <-> 2 H(+) + AMP + D-pantetheine 4'-phosphate in the intracellular. Dephospho-CoA nucleotidohydrolase (EC 3.6.1.9), encoded by coaD [S58_40190].
- H(+) + diphosphate(3-) + AMP + N-[(R)-4-phosphonatopantothenoyl]-L-cysteinate <-> ATP + (R)-4'-phosphopantothenate + L-cysteine zwitterion in the intracellular. (R)-4'-Phosphopantothenate:L-cysteine ligase (EC 6.3.2.5), encoded by coaBC [S58_00840].
- (R)-4'-phosphopantothenate + L-cysteine zwitterion + CTP(3-) <-> H(+) + diphosphate(3-) + CMP + N-[(R)-4-phosphonatopantothenoyl]-L-cysteinate in the intracellular. (R)-4'-Phosphopantothenate:L-cysteine ligase (EC 6.3.2.5), encoded by coaBC [S58_00840].
- H(+) + N-[(R)-4-phosphonatopantothenoyl]-L-cysteinate + ADP <-> ATP + N-[(R)-pantothenoyl]-L-cysteinate in the intracellular. ATP:pantothenate 4'-phosphotransferase (EC 2.7.1.33), encoded by coaA [S58_02290] or S58_05540.
- H(+) + (R)-4'-phosphopantothenate + ADP <-> ATP + (R)-pantothenate in the intracellular. ATP:pantothenate 4'-phosphotransferase (EC 2.7.1.33), encoded by coaA [S58_02290] or S58_05540.
- CoA + apo-[acyl-carrier protein] <-> adenosine 3',5'-bisphosphate + holo-[acyl-carrier protein] in the intracellular. CoA:apo-[acyl-carrier-protein] pantetheinephosphotransferase (EC 2.7.8.-, 2.7.8.7), encoded by acpS [S58_32760].